One subsystem of KBase model GCF_001020985.1, a genome-scale metabolic model of Corynebacterium mustelae: 13 reactions and 12 genes.
The model file names no subsystems; reactions are grouped by the subsystem or pathway that their identifiers have in BiGG, VMH, KEGG or MetaCyc, so a group may be only a fragment of its pathway.

- NAD + 2-methyl-3-hydroxy-butyryl-CoA <-> NADH + H+ + 2-Methylacetoacetyl-CoA in the cytosol. (2S,3S)-3-hydroxy-2-methylbutanoyl-CoA:NAD+ oxidoreductase (EC 1.1.1.178, 1.1.1.35), encoded by CMUST_RS05165 and CMUST_RS11795.
- Acetyl-CoA + Propionyl-CoA <-> CoA + 2-Methylacetoacetyl-CoA in the cytosol. acetyl-CoA:propanoyl-CoA 2-C-acetyltransferase (EC 2.3.1.16, 2.3.1.9), encoded by CMUST_RS05115 and CMUST_RS11800.
- Dihydrolipoamide + Isobutyryl-CoA <-> CoA + S-(2-Methylpropionyl)-dihydrolipoamide in the cytosol. 2-methylpropanoyl-CoA:enzyme N6-(dihydrolipoyl)lysine S-(2-methylpropanoyl)transferase (EC 2.3.1.168), encoded by CMUST_RS10875.
- 2-Oxoglutarate + L-Isoleucine <-> L-Glutamate + 3MOP in the cytosol. L-Isoleucine:2-oxoglutarate aminotransferase (EC 2.6.1.42), encoded by CMUST_RS10860.
- 2-Oxoglutarate + L-Valine <-> L-Glutamate + 3-Methyl-2-oxobutanoate in the cytosol. L-Valine:2-oxoglutarate aminotransferase (EC 2.6.1.42, 2.6.1.6), encoded by CMUST_RS10860.
- 2-Oxoglutarate + L-Leucine <-> L-Glutamate + 4MOP in the cytosol. L-Leucine:2-oxoglutarate aminotransferase (EC 2.6.1.42, 2.6.1.6, 2.6.1.67), encoded by CMUST_RS10860.
- H2O + Methacrylyl-CoA <-> (S)-3-Hydroxyisobutyryl-CoA in the cytosol. (S)-3-Hydroxyisobutyryl-CoA hydro-lyase (EC 4.2.1.17), encoded by CMUST_RS05135 and CMUST_RS04630.
- H2O + (S)-3-Hydroxyisobutyryl-CoA -> CoA + H+ + 3-Hydroxyisobutyrate in the cytosol. (S)-3-Hydroxyisobutyryl-CoA hydrolase (EC 3.1.2.4), encoded by CMUST_RS05080 and CMUST_RS05125.
- 2-methyl-3-hydroxy-butyryl-CoA <-> H2O + Tiglyl-CoA in the cytosol. (2S,3S)-3-Hydroxy-2-methylbutanoyl-CoA hydro-liase (EC 4.2.1.17), encoded by (CMUST_RS05135 and CMUST_RS04630) or CMUST_RS11795.
- L-methylmalonyl-CoA <-> D-methylmalonyl-CoA in the cytosol. Methylmalonyl-CoA epimerase (EC 5.1.99.1), encoded by CMUST_RS06300.
- Dihydrolipoamide + Isovaleryl-CoA <-> CoA + S-(3-Methylbutanoyl)-dihydrolipoamide-E in the cytosol. 3-methylbutanoyl-CoA:enzyme N6-(dihydrolipoyl)lysine S-(3-methylbutanoyl)transferase (EC 2.3.1.168), encoded by CMUST_RS10875.
- L-methylmalonyl-CoA <-> Succinyl-CoA in the cytosol. (R)-Methylmalonyl-CoA CoA-carbonylmutase (EC 5.4.99.2), encoded by CMUST_RS08050.
- Dihydrolipoamide + 2-Methylbutyryl-CoA <-> CoA + S-(2-Methylbutanoyl)-dihydrolipoamide-E in the cytosol. (S)-2-methylbutanoyl-CoA:enzyme N6-(dihydrolipoyl)lysine S-(2-methylbutanoyl)transferase (EC 2.3.1.168), encoded by CMUST_RS10875.

Genes: CMUST_RS05080, CMUST_RS05125, CMUST_RS05165, CMUST_RS11795, CMUST_RS10875, CMUST_RS10860, CMUST_RS05135, CMUST_RS04630, CMUST_RS06300, CMUST_RS08050, CMUST_RS05115, CMUST_RS11800

Subsystem: Valine, leucine and isoleucine degradation